One subsystem of Clostridium_difficile_BI1_SEED_model (emmamglass/reconstructor), a genome-scale metabolic model of Clostridioides difficile BI1: 6 reactions and 3 genes.
The model file names no subsystems; reactions are grouped by the subsystem or pathway that their identifiers have in BiGG, VMH, KEGG or MetaCyc, so a group may be only a fragment of its pathway.

- Acetyl-CoA + Hexanoyl-CoA ⇌ CoA + 3-Oxooctanoyl-CoA in the cytosol_0. Hexanoyl-CoA:acetyl-CoA C-acyltransferase (EC 2.3.1.16), encoded by fig|699034.5.peg.2933.
- Acetyl-CoA + Octanoyl-CoA ⇌ CoA + 3-Oxodecanoyl-CoA in the cytosol_0. Octanoyl-CoA:acetyl-CoA C-acyltransferase (EC 2.3.1.16), encoded by fig|699034.5.peg.2933.
- Acetyl-CoA + Myristoyl-CoA ⇌ CoA + 3-Oxopalmitoyl-CoA in the cytosol_0. myristoyl-CoA:acetylCoA C-myristoyltransferase (EC 2.3.1.155, 2.3.1.16), encoded by fig|699034.5.peg.2933.
- Acetyl-CoA + Decanoyl-CoA ⇌ CoA + 3-Oxododecanoyl-CoA in the cytosol_0. Decanoyl-CoA:acetyl-CoA C-acyltransferase (EC 2.3.1.16), encoded by fig|699034.5.peg.2933.
- Acetyl-CoA + Butyryl-CoA ⇌ CoA + 3-Oxohexanoyl-CoA in the cytosol_0. butanoyl CoA acetyl CoA C butanoyltransferase (EC 2.3.1.16, 2.3.1.9), encoded by fig|699034.5.peg.2933 or (fig|699034.5.peg.2933 or fig|699034.5.peg.987 or fig|699034.5.peg.2682).
- Acetyl-CoA + Lauroyl-CoA ⇌ CoA + 3-Oxotetradecanoyl-CoA in the cytosol_0. Lauroyl-CoA:acetyl-CoA C-acyltransferase (EC 2.3.1.16), encoded by fig|699034.5.peg.2933.

Genes: fig|699034.5.peg.2933, fig|699034.5.peg.987, fig|699034.5.peg.2682

Subsystem: Fatty acid elongation